Pathway: Phenylalanine, tyrosine and tryptophan biosynthesis - Staphylococcus aureus subsp. aureus FDAARGOS_5
KEGG pathway sauf00400
Organism: Staphylococcus aureus subsp. aureus FDAARGOS_5 (Prokaryotes > Bacteria > Bacilli > Staphylococcus)
Projected from a reference pathway through KEGG orthologs, so not all of it need apply to this organism.
Class: Metabolism > Amino acid metabolism

Shikimate pathway, phosphoenolpyruvate + erythrose-4P => chorismate (module M00022, complete in this genome)
Step 1: Phosphoenolpyruvate + D-Erythrose 4-phosphate => 2-Dehydro-3-deoxy-D-arabino-heptonate 7-phosphate. Phosphoenolpyruvate + D-Erythrose 4-phosphate + H2O <=> 2-Dehydro-3-deoxy-D-arabino-heptonate 7-phosphate + Orthophosphate (R01826, EC 2.5.1.54). Catalysed by 3-deoxy-7-phosphoheptulonate synthase / chorismate mutase: X998_1752.
Step 2: 2-Dehydro-3-deoxy-D-arabino-heptonate 7-phosphate => 3-Dehydroquinate. 2-Dehydro-3-deoxy-D-arabino-heptonate 7-phosphate <=> 3-Dehydroquinate + Orthophosphate (R03083, EC 4.2.3.4). Catalysed by 3-dehydroquinate synthase: X998_1474.
Step 3: 3-Dehydroquinate <=> 3-Dehydroshikimate. 3-Dehydroquinate <=> 3-Dehydroshikimate + H2O (R03084, EC 4.2.1.10). Catalysed by 3-dehydroquinate dehydratase I: X998_0852.
Step 4: 3-Dehydroshikimate <=> Shikimate. Shikimate + NADP+ <=> 3-Dehydroshikimate + NADPH + H+ (R02413, EC 1.1.1.25). Catalysed by shikimate dehydrogenase: aroE (X998_1620).
Step 5: Shikimate => Shikimate 3-phosphate. ATP + Shikimate <=> ADP + Shikimate 3-phosphate (R02412, EC 2.7.1.71). Catalysed by shikimate kinase: X998_1564.
Step 6: Shikimate 3-phosphate <=> 5-O-(1-Carboxyvinyl)-3-phosphoshikimate. Phosphoenolpyruvate + Shikimate 3-phosphate <=> Orthophosphate + 5-O-(1-Carboxyvinyl)-3-phosphoshikimate (R03460, EC 2.5.1.19). Catalysed by 3-phosphoshikimate 1-carboxyvinyltransferase: aroA (X998_1473).
Step 7: 5-O-(1-Carboxyvinyl)-3-phosphoshikimate => Chorismate. 5-O-(1-Carboxyvinyl)-3-phosphoshikimate <=> Chorismate + Orthophosphate (R01714, EC 4.2.3.5). Catalysed by chorismate synthase: X998_1475.

Tryptophan biosynthesis, chorismate => tryptophan (module M00023, complete in this genome)
Step 1: Chorismate => Anthranilate. Chorismate + Ammonia <=> Anthranilate + Pyruvate + H2O (R00985, EC 4.1.3.27). Catalysed by anthranilate synthase component I: X998_1375; anthranilate synthase component II: X998_1376. Alternatively: Chorismate + L-Glutamine <=> Anthranilate + Pyruvate + L-Glutamate (R00986, EC 4.1.3.27). Catalysed by anthranilate synthase component I: X998_1375; anthranilate synthase component II: X998_1376.
Step 2: Anthranilate <=> N-(5-Phospho-D-ribosyl)anthranilate. N-(5-Phospho-D-ribosyl)anthranilate + Diphosphate <=> Anthranilate + 5-Phospho-alpha-D-ribose 1-diphosphate (R01073, EC 2.4.2.18). Catalysed by anthranilate phosphoribosyltransferase: trpD (X998_1377).
Step 3: N-(5-Phospho-D-ribosyl)anthranilate <=> 1-(2-Carboxyphenylamino)-1-deoxy-D-ribulose 5-phosphate (R03509, EC 5.3.1.24). Catalysed by phosphoribosylanthranilate isomerase: X998_1379.
Step 4: 1-(2-Carboxyphenylamino)-1-deoxy-D-ribulose 5-phosphate <=> Indoleglycerol phosphate. 1-(2-Carboxyphenylamino)-1-deoxy-D-ribulose 5-phosphate <=> Indoleglycerol phosphate + CO2 + H2O (R03508, EC 4.1.1.48). Catalysed by indole-3-glycerol phosphate synthase: X998_1378.
Step 5: Indoleglycerol phosphate <=> L-Tryptophan. L-Serine + Indoleglycerol phosphate <=> L-Tryptophan + D-Glyceraldehyde 3-phosphate + H2O (R02722, EC 4.2.1.20). Catalysed by tryptophan synthase alpha chain: X998_1381; tryptophan synthase beta chain: trpB (X998_1380).

Phenylalanine biosynthesis, chorismate => phenylpyruvate => phenylalanine (module M00024, partly present)
Step 1: Chorismate <=> Prephenate (R01715, EC 5.4.99.5). Catalysed by chorismate mutase: X998_1665; 3-deoxy-7-phosphoheptulonate synthase / chorismate mutase: X998_1752.
Step 2: Prephenate => Phenylpyruvate. Prephenate <=> Phenylpyruvate + H2O + CO2 (R01373, EC 4.2.1.51). Catalysed by prephenate dehydratase: X998_1970.
Step 3: Phenylpyruvate <=> L-Phenylalanine. L-Phenylalanine + 2-Oxoglutarate <=> Phenylpyruvate + L-Glutamate (R00694, EC 2.6.1.9). Catalysed by histidinol-phosphate aminotransferase: hisC (X998_0772), X998_2661.

Tyrosine biosynthesis, chorismate => HPP => tyrosine (module M00025, partly present)
Step 1: Chorismate <=> Prephenate. Reaction R01715 (X998_1665, X998_1752), as in step 1 of module M00024.
Step 2: Prephenate <=> 3-(4-Hydroxyphenyl)pyruvate. Prephenate + NAD+ <=> 3-(4-Hydroxyphenyl)pyruvate + CO2 + NADH + H+ (R01728, EC 1.3.1.12). Catalysed by prephenate dehydrogenase: X998_1373.
Step 3: 3-(4-Hydroxyphenyl)pyruvate <=> L-Tyrosine. L-Tyrosine + 2-Oxoglutarate <=> 3-(4-Hydroxyphenyl)pyruvate + L-Glutamate (R00734, EC 2.6.1.9). Catalysed by histidinol-phosphate aminotransferase: hisC, X998_2661.

Further reactions
  L-Arogenate => L-Phenylalanine. L-Arogenate <=> L-Phenylalanine + H2O + CO2 (R00691, EC 4.2.1.51). Catalysed by prephenate dehydratase: X998_1970.
  Indoleglycerol phosphate <=> Indole. Indoleglycerol phosphate <=> Indole + D-Glyceraldehyde 3-phosphate (R02340, EC 4.2.1.20). Catalysed by tryptophan synthase alpha chain: X998_1381; tryptophan synthase beta chain: trpB.
  Indole => L-Tryptophan. L-Serine + Indole <=> L-Tryptophan + H2O (R00674, EC 4.2.1.20). Catalysed by tryptophan synthase alpha chain: X998_1381; tryptophan synthase beta chain: trpB.

Modules complete in this genome
  Shikimate pathway, phosphoenolpyruvate + erythrose-4P => chorismate (M00022)
  Tryptophan biosynthesis, chorismate => tryptophan (M00023)
